Pathway: Riboflavin metabolism - Bacillus velezensis UCMB5113
KEGG pathway bamn00740
Organism: Bacillus velezensis UCMB5113 (Prokaryotes > Bacteria > Bacilli > Bacillus)
The steps and any description are KEGG's general ones. This genome's genes are matched to them by orthology.
Class: Metabolism > Metabolism of cofactors and vitamins

## Riboflavin biosynthesis, plants and bacteria, GTP => riboflavin/FMN/FAD (module M00125, complete in this genome)
1) GTP => 2,5-Diamino-6-(5-phospho-D-ribosylamino)pyrimidin-4(3H)-one. GTP + 4 H2O <=> Formate + 2,5-Diamino-6-(5-phospho-D-ribosylamino)pyrimidin-4(3H)-one + 2 Orthophosphate (R00425, EC 3.5.4.25). Catalysed by 3,4-dihydroxy 2-butanone 4-phosphate synthase / GTP cyclohydrolase II: ribAB (BASU_2068).
2) 2,5-Diamino-6-(5-phospho-D-ribosylamino)pyrimidin-4(3H)-one => 5-Amino-6-(5'-phosphoribosylamino)uracil. 2,5-Diamino-6-(5-phospho-D-ribosylamino)pyrimidin-4(3H)-one + H2O <=> 5-Amino-6-(5'-phosphoribosylamino)uracil + Ammonia (R03459, EC 3.5.4.26). Catalysed by diaminohydroxyphosphoribosylaminopyrimidine deaminase / 5-amino-6-(5-phosphoribosylamino)uracil reductase: ribD (BASU_2070).
3) 5-Amino-6-(5'-phosphoribosylamino)uracil => 5-Amino-6-(5'-phospho-D-ribitylamino)uracil. 5-Amino-6-(5'-phospho-D-ribitylamino)uracil + NADP+ <=> 5-Amino-6-(5'-phosphoribosylamino)uracil + NADPH + H+ (R03458, EC 1.1.1.193). Catalysed by diaminohydroxyphosphoribosylaminopyrimidine deaminase / 5-amino-6-(5-phosphoribosylamino)uracil reductase: ribD.
4) 5-Amino-6-(5'-phospho-D-ribitylamino)uracil => 5-Amino-6-(1-D-ribitylamino)uracil. 5-Amino-6-(5'-phospho-D-ribitylamino)uracil + H2O <=> 5-Amino-6-(1-D-ribitylamino)uracil + Orthophosphate (R07280, EC 3.1.3.104). Catalysed by 5-amino-6-(5-phospho-D-ribitylamino)uracil phosphatase: ycsE (BASU_0386), yitU (BASU_1052), ywtE (BASU_3216).
5) New starting compound: D-Ribulose 5-phosphate => L-3,4-Dihydroxybutan-2-one 4-phosphate. D-Ribulose 5-phosphate <=> L-3,4-Dihydroxybutan-2-one 4-phosphate + Formate (R07281, EC 4.1.99.12). Catalysed by 3,4-dihydroxy 2-butanone 4-phosphate synthase / GTP cyclohydrolase II: ribAB.
6) 5-Amino-6-(1-D-ribitylamino)uracil + L-3,4-Dihydroxybutan-2-one 4-phosphate => 6,7-Dimethyl-8-(D-ribityl)lumazine. 5-Amino-6-(1-D-ribitylamino)uracil + L-3,4-Dihydroxybutan-2-one 4-phosphate <=> 6,7-Dimethyl-8-(D-ribityl)lumazine + 2 H2O + Orthophosphate (R04457, EC 2.5.1.78). Catalysed by 6,7-dimethyl-8-ribityllumazine synthase: ribH (BASU_2067).
7) 6,7-Dimethyl-8-(D-ribityl)lumazine => Riboflavin. 2 6,7-Dimethyl-8-(D-ribityl)lumazine <=> Riboflavin + 5-Amino-6-(1-D-ribitylamino)uracil (R00066, EC 2.5.1.9). Catalysed by riboflavin synthase: ribE (BASU_2069).
8) Riboflavin => FMN. ATP + Riboflavin <=> ADP + FMN (R00549, EC 2.7.1.26). Catalysed by riboflavin kinase / FMN adenylyltransferase: ribC (BASU_1607).
9) FMN => FAD. ATP + FMN <=> Diphosphate + FAD (R00161, EC 2.7.7.2). Catalysed by riboflavin kinase / FMN adenylyltransferase: ribC.

## Further reactions
- FMN => Reduced FMN. Reduced FMN + NAD+ <=> FMN + NADH + H+ (R05705, EC 1.5.1.39). Catalysed by FMN reductase [NAD(P)H]: nfrAB (BASU_0369).
- Dimethylallyl phosphate + Reduced FMN => Prenylated FMNH2. Dimethylallyl phosphate + Reduced FMN <=> Prenylated FMNH2 + Orthophosphate (R11225, EC 2.5.1.129). Catalysed by flavin prenyltransferase: bsdB (BASU_0338).
- FMN => Reduced FMN. Reduced FMN + NADP+ <=> FMN + NADPH + H+ (R05706, EC 1.5.1.38, 1.5.1.39). Catalysed by FMN reductase (NADPH): nfrAA (BASU_3443); FMN reductase [NAD(P)H]: nfrAB.
- Dimethylallyl diphosphate => Dimethylallyl phosphate. Dimethylallyl diphosphate + H2O <=> Dimethylallyl phosphate + Orthophosphate (R12896, EC 3.6.1.-). Catalysed by ADP-ribose diphosphatase: nudF (BASU_2101).
- Prenol => Dimethylallyl phosphate. Prenol + ATP <=> Dimethylallyl phosphate + ADP (R12897, EC 2.7.1.-). Catalysed by hydroxyethylthiazole kinase: thiM (BASU_3464).

## Modules complete in this genome
- Riboflavin biosynthesis, plants and bacteria, GTP => riboflavin/FMN/FAD (M00125)
